One subsystem of KBase model GCF_000007625.1, a genome-scale metabolic model of Clostridium tetani E88: 7 reactions and 10 genes.
The model file names no subsystems; reactions are grouped by the subsystem or pathway that their identifiers have in BiGG, VMH, KEGG or MetaCyc, so a group may be only a fragment of its pathway.

reaction | equation | compartment | EC | gene rule | PMID
(S)-Lactate:ferricytochrome-c 2-oxidoreductase | 2 Cytochrome c3+ + L-Lactate <=> Pyruvate + 2 H+ + 2 Cytochrome c2+ | cytosol | 1.1.2.3 | CTC_RS10255 | -
(R)-Lactate:ferricytochrome-c 2-oxidoreductase | 2 Cytochrome c3+ + D-Lactate <=> Pyruvate + 2 H+ + 2 Cytochrome c2+ | cytosol | 1.1.2.4 | CTC_RS09465 | -
(R)-Lactate:NAD+ oxidoreductase | NAD + D-Lactate <=> NADH + Pyruvate + H+ | cytosol | 1.1.1.28 | CTC_RS09465 | -
ATP:pyruvate,phosphate phosphotransferase | ATP + Phosphate + Pyruvate <=> PPi + AMP + Phosphoenolpyruvate + 2 H+ | cytosol | 2.7.9.1 | ppdK | -
(S)-Malate:NADP+ oxidoreductase(oxaloacetate-decarboxylating) | NADP + L-Malate <=> NADPH + CO2 + Pyruvate | cytosol | 1.1.1.40 | CTC_RS12665 and CTC_RS01795 | -
Acetyl-CoA:formate C-acetyltransferase | Acetyl-CoA + Formate <=> CoA + Pyruvate | cytosol | 2.3.1.54 | (CTC_RS04715 and cutC) or (CTC_RS04720 and cutD) | -
(R)-S-Lactoylglutathione hydrolase | H2O + (R)-S-Lactoylglutathione => GSH + H+ + D-Lactate | cytosol | 3.1.2.6 | CTC_RS11325 | -

Genes: CTC_RS09465, CTC_RS10255, ppdK, CTC_RS12665, CTC_RS01795, CTC_RS11325, CTC_RS04715, cutC, CTC_RS04720, cutD

Subsystem: Pyruvate metabolism